Phenylalanine metabolism in Staphylococcus aureus (strain COL)
Subsystem of Path2Models BMID000000141660, a genome-scale metabolic model of Staphylococcus aureus (strain COL). It holds 7 reactions and 5 genes.
The model assigns no subsystems; reactions are grouped by the KEGG pathway of their KEGG reaction, so a group may be only a fragment of its pathway. Arrows are two-way because the pipeline did not curate directions.

reaction | equation | compartment | EC | gene rule | PMID
L-Phenylalanine:2-oxoglutarate aminotransferase | 2-oxoglutarate + L-phenylalanine <=> keto-phenylpyruvate + L-glutamate | intracellular | 2.6.1.1, 2.6.1.24, 2.6.1.42, 2.6.1.5, 2.6.1.57, 2.6.1.58, 2.6.1.60, 2.6.1.7, 2.6.1.9 | SACOL0784 or SACOL2701 | -
D-Phenylalanine:2-oxoglutarate aminotransferase | 2-oxoglutarate + D-phenylalanine zwitterion <=> keto-phenylpyruvate + D-glutamate | intracellular | 2.6.1.21 | SACOL1800 | -
L-phenylalanine:NAD+ oxidoreductase (deaminating) | H2O + NAD(+) + L-phenylalanine <=> H(+) + NADH(2-) + NH4(+) + keto-phenylpyruvate | intracellular | 1.4.1.20, 1.4.1.9 | SACOL0784 or SACOL2701 | -
acetaldehyde:NAD+ oxidoreductase (CoA-acetylating) | H(+) + NADH(2-) + acetyl-CoA(4-) <=> CoA + acetaldehyde + NAD(+) | intracellular | 1.2.1.10 | SACOL0135 | -
L-Phenylalanine:oxygen oxidoreductase (deaminating) | H2O + dioxygen + L-phenylalanine <=> NH4(+) + keto-phenylpyruvate + hydrogen peroxide | intracellular | 1.4.3.2 | SACOL0784 or SACOL2701 | -
L-phenylalanine:pyruvate aminotransferase | pyruvate + L-phenylalanine <=> keto-phenylpyruvate + L-alanine zwitterion | intracellular | 2.6.1.58 | SACOL0784 or SACOL2701 | -
Succinyl-CoA:acetyl-CoA C-acyltransferase | CoA + 3-oxoadipyl-CoA(5-) <=> acetyl-CoA(4-) + succinyl-CoA(5-) | intracellular | 2.3.1.-, 2.3.1.16, 2.3.1.174 | SACOL0211 | -

Genes: SACOL0784, SACOL2701, SACOL1800, SACOL0211, SACOL0135